1951976.0 (lanl/friendlyNets): Glycolysis / Gluconeogenesis
Organism: Lachnospiraceae bacterium UBA1683
14 reactions and 21 genes.
The model file names no subsystems; reactions are grouped by the subsystem or pathway that their identifiers have in BiGG, VMH, KEGG or MetaCyc, so a group may be only a fragment of its pathway.

1. ATP:oxaloacetate carboxy-lyase (transphosphorylating;phosphoenolpyruvate-forming), EC 4.1.1.49
   Oxaloacetate + ATP → CO2 + Phosphoenolpyruvate + ADP  (cytosol)
   Genes: MCX4270412.1

2. 2-phospho-D-glycerate hydro-lyase (phosphoenolpyruvate-forming), EC 4.2.1.11
   2-Phospho-D-glycerate ⇌ H2O + Phosphoenolpyruvate  (cytosol)
   Genes: MCX4269446.1

3. Salicin 6-phosphate glucohydrolase, EC 3.2.1.86
   H2O + Salicin-6P → beta-D-Glucose 6-phosphate + Saligenin  (cytosol)
   Genes: MCX4267593.1 or MCX4270158.1 or MCX4267838.1 or MCX4269603.1

4. beta-D-Glucose 6-phosphate ketol-isomerase, EC 5.3.1.9
   beta-D-Glucose 6-phosphate ⇌ D-fructose-6-phosphate  (cytosol)
   Genes: MCX4267718.1

5. D-Glyceraldehyde-3-phosphate:NAD+ oxidoreductase(phosphorylating), EC 1.2.1.12, 1.2.1.59
   NAD + Phosphate + Glyceraldehyde3-phosphate ⇌ 1,3-Bisphospho-D-glycerate + NADH + H+  (cytosol)
   Genes: MCX4268569.1

6. ATP:3-phospho-D-glycerate 1-phosphotransferase, EC 2.7.2.3
   3-Phosphoglycerate + ATP ⇌ ADP + 1,3-Bisphospho-D-glycerate  (cytosol)
   Genes: MCX4268568.1

7. (S)-Lactate:NAD+ oxidoreductase, EC 1.1.1.27
   NAD + L-Lactate ⇌ NADH + Pyruvate + H+  (cytosol)
   Genes: MCX4268318.1

8. ATP:pyruvate 2-O-phosphotransferase, EC 2.7.1.40
   ATP + Pyruvate → ADP + Phosphoenolpyruvate + H+  (cytosol)
   Genes: MCX4268791.1

9. pyruvate:thiamin diphosphate acetaldehydetransferase (decarboxylating), EC 1.2.4.1, 2.2.1.6, 4.1.1.1
   Pyruvate + TPP + H+ → 2-Hydroxyethyl-ThPP + CO2  (cytosol)
   Genes: (MCX4269847.1 or MCX4268681.1) and (MCX4269943.1 or MCX4268680.1)

10. D-glyceraldehyde-3-phosphate aldose-ketose-isomerase, EC 5.3.1.1
   Glyceraldehyde3-phosphate ⇌ Glycerone-phosphate  (cytosol)
   Genes: MCX4268567.1 or MCX4269881.1

11. Arbutin 6-phosphate glucohydrolase, EC 3.2.1.86
   H2O + Arbutin-6P → Quinol + beta-D-Glucose 6-phosphate  (cytosol)
   Genes: MCX4267593.1 or MCX4270158.1 or MCX4267838.1 or MCX4269603.1

12. 2-Phospho-D-glycerate 2,3-phosphomutase, EC 5.4.2.1, 5.4.2.11, 5.4.2.12
   2-Phospho-D-glycerate ⇌ 3-Phosphoglycerate  (cytosol)
   Genes: MCX4268543.1

13. Ethanol:NAD+ oxidoreductase, EC 1.1.1.1, 1.1.1.71
   Ethanol + NAD ⇌ NADH + H+ + Acetaldehyde  (cytosol)
   Genes: MCX4268319.1 or MCX4268161.1

14. D-glucose 1-epimerase, EC 5.1.3.3
   D-Glucose ⇌ beta-D-Glucose  (cytosol)
   Genes: MCX4267108.1